A KEGG organism pathway
Organism: Ruegeria sp. YS9 (Prokaryotes > Bacteria > Alphaproteobacteria > Ruegeria)
Projected from a reference pathway through KEGG orthologs, so not all of it need apply to this organism.

Reaction sequence 1:
1. Nitrate <=> Nitrite. Nitrite + Acceptor + H2O <=> Nitrate + Reduced acceptor (R00798, EC 1.7.99.-). Catalysed by nitrate reductase (cytochrome): napA (NOR97_17770); nitrate reductase (cytochrome), electron transfer subunit: NOR97_17755.
Alternative to step 1: Nitrate => Nitrite. 2 Ferrocytochrome + Nitrate <=> 2 Ferricytochrome + Nitrite + H2O (R03071, EC 1.9.6.1). Catalysed by nitrate reductase (cytochrome): napA.
2. Nitrite => Nitric oxide. Nitric oxide + H2O + Ferricytochrome c <=> Nitrite + Ferrocytochrome c + H+ (R00783, EC 1.7.2.1). Catalysed by nitrite reductase (NO-forming) / hydroxylamine reductase: NOR97_17885. Alternatively: Nitric oxide + H2O + Oxidized azurin <=> Nitrite + Reduced azurin + H+ (R00785, EC 1.7.2.1). Catalysed by nitrite reductase (NO-forming) / hydroxylamine reductase: NOR97_17885.
3. Nitric oxide => Nitrous oxide. 2 Nitric oxide + 2 Ferrocytochrome c + 2 H+ <=> Nitrous oxide + 2 Ferricytochrome c + H2O (R00294, EC 1.7.2.5). Catalysed by nitric oxide reductase subunit C: NOR97_17900; nitric oxide reductase subunit B: NOR97_17905.
4. Nitrous oxide => Nitrogen. Nitrogen + 2 Ferricytochrome c + H2O <=> Nitrous oxide + 2 Ferrocytochrome c + 2 H+ (R02804, EC 1.7.2.4). Catalysed by nitrous-oxide reductase: nosZ (NOR97_17810).

Further reactions:
Ammonia => L-Glutamine. ATP + L-Glutamate + Ammonia <=> ADP + Orthophosphate + L-Glutamine (R00253, EC 6.3.1.2). Catalysed by glutamine synthetase: glnA (NOR97_09605), NOR97_09910, NOR97_09920, NOR97_11435.
L-Glutamate <=> Ammonia. L-Glutamate + NAD+ + H2O <=> 2-Oxoglutarate + Ammonia + NADH + H+ (R00243, EC 1.4.1.3). Catalysed by glutamate dehydrogenase (NAD(P)+): NOR97_05215.
L-Glutamate <=> Ammonia. L-Glutamate + NADP+ + H2O <=> 2-Oxoglutarate + Ammonia + NADPH + H+ (R00248, EC 1.4.1.13, 1.4.1.3). Catalysed by glutamate dehydrogenase (NAD(P)+): NOR97_05215; glutamate synthase (NADPH) large chain: gltB (NOR97_15130); glutamate synthase (NADPH) small chain: NOR97_15140.
L-Glutamine => L-Glutamate. 2 L-Glutamate + NADP+ <=> L-Glutamine + 2-Oxoglutarate + NADPH + H+ (R00114, EC 1.4.1.13). Catalysed by glutamate synthase (NADPH) large chain: gltB; glutamate synthase (NADPH) small chain: NOR97_15140.
CO2 => HCO3-. HCO3- + H+ <=> CO2 + H2O (R10092, EC 4.2.1.1). Catalysed by carbonic anhydrase: NOR97_15775, NOR97_19140.
Hydroxylamine => Ammonia. Ammonia + NAD+ + H2O <=> Hydroxylamine + NADH + H+ (R00143, EC 1.7.99.1). Catalysed by nitrite reductase (NO-forming) / hydroxylamine reductase: NOR97_17885.

Compounds on the reference map, across all species:
Oxygen; CO2; Ammonia; L-Glutamate; Formate; L-Glutamine; Nitrite; Carbamoyl phosphate; Hydroxylamine; Nitrate; HCO3-; Formamide; Nitric oxide; Nitrogen; Nitrile; Nitrous oxide; Cyanate; Carbamate; Hydrazine; Nitroalkane

Name of this pathway: Nitrogen metabolism - Ruegeria sp. YS9
KEGG pathway ruy00910
Class: Metabolism > Energy metabolism

The biological process of the nitrogen cycle is a complex interplay among different microorganisms catalyzing different reactions, where nitrogen is found in various oxidation states ranging from +5 in nitrate to -3 in ammonia. The core nitrogen cycle involves four reduction pathways and two oxidation pathways. Nitrogen fixation is the process of reducing atmospheric molecular nitrogen to ammonia, a biologically useful reduced form incorporated into amino acids and other vital compounds. The ability of fixing atmospheric nitrogen by the nitrogenase enzyme complex is present in restricted prokaryotes (diazotrophs). The other reduction pathways are assimilatory nitrate reduction and dissimilatory nitrate reduction both for conversion to ammonia, and denitrification. Denitrification is a respiration in which nitrate or nitrite is reduced as a terminal electron acceptor under low oxygen or anoxic conditions, producing gaseous nitrogen compounds (N2, NO and N2O) to the atmosphere. The two oxidation pathways are nitrification and anaerobic ammonium oxidation (anammox). Nitrification is the oxidation of ammonia (NH3) with oxygen into nitrite followed by the oxidation of nitrite into nitrate. The first step is performed by ammonia-oxidizing microorganisms (e.g., Nitrosomonas and Nitrosococcus) and the second step by nitrite-oxidizing microorganisms (e.g., Nitrobacter). Anammox is a biochemical process of oxidizing ammonium (NH4+) into dinitrogen gas (N2) using nitrite as an electron acceptor. It occurs in the anammoxosome, a membrane bound compartment inside the cytoplasm, of anammox bacteria (e.g., Planctomycetes).

Modules complete in this genome:
Denitrification, nitrate => nitrogen (M00529)

Related pathways:
Arginine biosynthesis; Alanine, aspartate and glutamate metabolism; Cyanoamino acid metabolism; Glyoxylate and dicarboxylate metabolism; Methane metabolism; Other carbon fixation pathways
